Linoleate metabolism in Homo sapiens
Subsystem of blankName (saracardoso/Metabolic_Models), a genome-scale metabolic model of Homo sapiens. It holds 29 reactions and 61 genes.

- linoleate + O2 -> 11-HpODE in the cytosol. MAR02439 (EC 1.13.11.45), no gene assigned. PMID 11686005. KEGG R05718; MetaNetX MNXR103889.
- linoleate + O2 -> 13(S)-HPODE in the cytosol. MAR02440 (EC 1.13.11.12, 1.13.11.33), encoded by ALOX15 or ALOX15B. KEGG R03626; MetaNetX MNXR101097.
- 13(S)-HPODE + H+ + NADPH -> 13(S)-HODE + H2O + NADP+ in the cytosol. MAR02441 (EC 1.11.1.9), encoded by GPX7 or PRDX6 or GPX8 or GPX4 or GPX2 or GPX6 or GPX3 or GPX5 or GPX1.
- 13(S)-HPODE + H2O <-> 4-hydroperoxy-2-nonenal + nonanoic acid in the cytosol. MAR02442, no gene assigned. PMID 11408659, 11686005. MetaNetX MNXR103890.
- 4-hydroperoxy-2-nonenal <-> 4-oxo-2-nonenal + H2O in the cytosol. MAR02453, no gene assigned. PMID 11408659, 11686005. MetaNetX MNXR103656.
- 1-hydroperoxy-8-carboxyoctyl-3,4-epoxynon-(2E)-enyl-ether <-> 4-oxo-2-nonenal + azelaic acid + 3 H+ in the cytosol. MAR02451, no gene assigned. PMID 11686005, 11408659. MetaNetX MNXR103893.
- 1-hydroperoxy-8-carboxyoctyl-3,4-epoxynon-(2E)-enyl-ether <-> 3,4-epoxynonanal + azelaic acid + H+ in the cytosol. MAR02452, no gene assigned. PMID 11686005, 11408659. MetaNetX MNXR103892.
- 3,4-epoxynonanal <-> 4-hydroxy-2-nonenal in the cytosol. MAR02454, no gene assigned. PMID 11686005, 11408659. MetaNetX MNXR103891.
- 13(S)-HPODE + ferricytochrome C + H+ <-> 13-oxy-radical-octadecadienoate + ferrocytochrome C + H2O in the cytosol. MAR02443, no gene assigned.
- 12,13-epoxylinoleic acid-radical <-> 13-oxy-radical-octadecadienoate in the cytosol. MAR02445, no gene assigned. PMID 11742529.
- 12,13-epoxy-9-alkoxy-(10E)-octadecenoate + ferricytochrome C + H2O <-> 12,13-epoxy-9-hydroperoxy-(10E)-octadecenoate + ferrocytochrome C + H+ in the cytosol. MAR02447, no gene assigned.
- 12,13-epoxy-9-hydroperoxy-(10E)-octadecenoate + monodehydroascorbate <-> 12,13-epoxylinoleic acid-radical + ascorbate + O2 in the cytosol. MAR02446, no gene assigned. PMID 11742529.
- H+ + linoleate + NADPH + O2 -> 9(10)-EpOME + H2O + NADP+ in the cytosol. MAR02455 (EC 1.14.14.1), encoded by CYP3A43 or CYP2D6 or CYP3A5 or CYP2C18 or CYP2E1 or CYP2J2 or CYP19A1 or CYP1B1 or CYP2C9 or CYP2C8 or CYP1A1 or CYP1A2 or CYP4B1 or CYP2U1 or CYP3A4 or CYP3A7 or CYP2C19 or CYP2S1 or CYP4F11 or CYP4Z1 or CYP4F12 or CYP4X1 or CYP4F8 or CYP2B6 or CYP2F1 or CYP2A13 or CYP2A7 or CYP2A6. KEGG R07055; MetaNetX MNXR110765.
- 9(10)-EpOME + H2O <-> 9,10-hydroxyoctadec-12(Z)-enoate in the cytosol. MAR02459 (EC 3.3.2.9, 3.3.2.10), encoded by EPHX2 or EPHX1. PMID 10933884. KEGG R07122; MetaNetX MNXR103854.
- 10-hydroxy-octadec-(12Z)-enoate-9-beta-D-glucuronide + H+ + UDP <-> 9,10-hydroxyoctadec-12(Z)-enoate + UDP-glucuronate in the cytosol. MAR02463 (EC 2.4.1.17), encoded by UGT2B10 or UGT2A3 or UGT2B28 or UGT3A1 or UGT2B4 or UGT1A6 or UGT3A2 or UGT2B7 or UGT2A1 or UGT2B15 or UGT2B17 or UGT2B11 or UGT1A5 or UGT1A9 or UGT1A1 or UGT1A8 or UGT1A10 or UGT1A3 or UGT1A7 or UGT1A4. PMID 10933884.
- 12,13-hydroxyoctadec-9(z)-enoate + UDP-glucuronate <-> 12-hydroxy-13-O-D-glucuronoside-octadec-(9Z)-enoate + H+ + UDP in the cytosol. MAR02467 (EC 2.4.1.17), encoded by UGT2B10 or UGT2A3 or UGT2B28 or UGT3A1 or UGT2B4 or UGT1A6 or UGT3A2 or UGT2B7 or UGT2A1 or UGT2B15 or UGT2B17 or UGT2B11 or UGT1A5 or UGT1A9 or UGT1A1 or UGT1A8 or UGT1A10 or UGT1A3 or UGT1A7 or UGT1A4. PMID 10933884.
- 12,13-hydroxyoctadec-9(z)-enoate + UDP-glucuronate <-> 12-O-D-glucuronoside-13-hydroxyoctadec-(9Z)-enoate + H+ + UDP in the cytosol. MAR02469 (EC 2.4.1.17), encoded by UGT2B10 or UGT2A3 or UGT2B28 or UGT3A1 or UGT2B4 or UGT1A6 or UGT3A2 or UGT2B7 or UGT2A1 or UGT2B15 or UGT2B17 or UGT2B11 or UGT1A5 or UGT1A9 or UGT1A1 or UGT1A8 or UGT1A10 or UGT1A3 or UGT1A7 or UGT1A4. PMID 10933884.
- H+ + linoleate + NADPH + O2 -> 9(10)-EpOME + H2O + NADP+ in the endoplasmic reticulum. MAR02456 (EC 1.14.14.1), encoded by CYP3A43 or CYP2D6 or CYP3A5 or CYP2C18 or CYP2E1 or CYP2J2 or CYP19A1 or CYP1B1 or CYP2C9 or CYP2C8 or CYP1A1 or CYP1A2 or CYP4B1 or CYP2U1 or CYP3A4 or CYP3A7 or CYP2C19 or CYP2S1 or CYP4F11 or CYP4Z1 or CYP4F12 or CYP4X1 or CYP4F8 or CYP2B6 or CYP2F1 or CYP2A13 or CYP2A7 or CYP2A6. KEGG R07055; MetaNetX MNXR110765.
- 9(10)-EpOME + H2O <-> 9,10-hydroxyoctadec-12(Z)-enoate in the endoplasmic reticulum. MAR02460 (EC 3.3.2.9, 3.3.2.10), encoded by EPHX2 or EPHX1. PMID 10933884. KEGG R07122; MetaNetX MNXR103854.
- 9,10-hydroxyoctadec-12(Z)-enoate + UDP-glucuronate -> 10-hydroxy-octadec-(12Z)-enoate-9-beta-D-glucuronide + H+ + UDP in the endoplasmic reticulum. MAR02464 (EC 2.4.1.17), encoded by UGT2B10 or UGT2A3 or UGT2B28 or UGT3A1 or UGT2B4 or UGT1A6 or UGT3A2 or UGT2B7 or UGT2A1 or UGT2B15 or UGT2B17 or UGT2B11 or UGT1A5 or UGT1A9 or UGT1A1 or UGT1A8 or UGT1A10 or UGT1A3 or UGT1A7 or UGT1A4. PMID 10933884. MetaNetX MNXR103859.
- H+ + linoleate + NADPH + O2 -> 12(13)-EpOME + H2O + NADP+ in the cytosol. MAR02457 (EC 1.14.14.1), encoded by CYP3A43 or CYP2D6 or CYP3A5 or CYP2C18 or CYP2E1 or CYP2J2 or CYP19A1 or CYP1B1 or CYP2C9 or CYP2C8 or CYP1A1 or CYP1A2 or CYP4B1 or CYP2U1 or CYP3A4 or CYP3A7 or CYP2C19 or CYP2S1 or CYP4F11 or CYP4Z1 or CYP4F12 or CYP4X1 or CYP4F8 or CYP2B6 or CYP2F1 or CYP2A13 or CYP2A7 or CYP2A6. KEGG R07056; MetaNetX MNXR110766.
- 12(13)-EpOME + H2O <-> 12,13-hydroxyoctadec-9(z)-enoate in the cytosol. MAR02465 (EC 3.3.2.9, 3.3.2.10), encoded by EPHX2 or EPHX1. PMID 10933884. MetaNetX MNXR103853.
- H+ + linoleate + NADPH + O2 -> 12(13)-EpOME + H2O + NADP+ in the endoplasmic reticulum. MAR02458 (EC 1.14.14.1), encoded by CYP3A43 or CYP2D6 or CYP3A5 or CYP2C18 or CYP2E1 or CYP2J2 or CYP19A1 or CYP1B1 or CYP2C9 or CYP2C8 or CYP1A1 or CYP1A2 or CYP4B1 or CYP2U1 or CYP3A4 or CYP3A7 or CYP2C19 or CYP2S1 or CYP4F11 or CYP4Z1 or CYP4F12 or CYP4X1 or CYP4F8 or CYP2B6 or CYP2F1 or CYP2A13 or CYP2A7 or CYP2A6. KEGG R07056; MetaNetX MNXR110766.
- 12(13)-EpOME + H2O <-> 12,13-hydroxyoctadec-9(z)-enoate in the endoplasmic reticulum. MAR02466 (EC 3.3.2.9, 3.3.2.10), encoded by EPHX2 or EPHX1. PMID 10933884. MetaNetX MNXR103853.
- 12,13-hydroxyoctadec-9(z)-enoate + UDP-glucuronate -> 12-hydroxy-13-O-D-glucuronoside-octadec-(9Z)-enoate + H+ + UDP in the endoplasmic reticulum. MAR02468 (EC 2.4.1.17), encoded by UGT2B10 or UGT2A3 or UGT2B28 or UGT3A1 or UGT2B4 or UGT1A6 or UGT3A2 or UGT2B7 or UGT2A1 or UGT2B15 or UGT2B17 or UGT2B11 or UGT1A5 or UGT1A9 or UGT1A1 or UGT1A8 or UGT1A10 or UGT1A3 or UGT1A7 or UGT1A4. PMID 10933884. MetaNetX MNXR103855.
- 12,13-hydroxyoctadec-9(z)-enoate + UDP-glucuronate -> 12-O-D-glucuronoside-13-hydroxyoctadec-(9Z)-enoate + H+ + UDP in the endoplasmic reticulum. MAR02470 (EC 2.4.1.17), encoded by UGT2B10 or UGT2A3 or UGT2B28 or UGT3A1 or UGT2B4 or UGT1A6 or UGT3A2 or UGT2B7 or UGT2A1 or UGT2B15 or UGT2B17 or UGT2B11 or UGT1A5 or UGT1A9 or UGT1A1 or UGT1A8 or UGT1A10 or UGT1A3 or UGT1A7 or UGT1A4. PMID 10933884. MetaNetX MNXR103858.
- 12,13-epoxy-9-alkoxy-(10E)-octadecenoate + H2O -> 9,10-12,13-diepoxy-octadecanoate + hydroxide in the cytosol. MAR02449, no gene assigned. PMID 11686005, 11408659.
- 9,10-12,13-diepoxy-octadecanoate + O2 -> 1-hydroperoxy-8-carboxyoctyl-3,4-epoxynon-(2E)-enyl-ether in the cytosol. MAR02450, no gene assigned. PMID 11686005, 11408659.
- 9,10-12,13-diepoxy-octadecanoate -> 12,13-epoxy-9-alkoxy-(10E)-octadecenoate + H+ in the cytosol. RE3410C (EC 4.2.1.17), no gene assigned. PMID 11408659, 11686005. Closed in the default model.

Genes: ALOX15, ALOX15B, GPX7, PRDX6, GPX8, GPX4, GPX2, GPX6, GPX3, GPX5, GPX1, CYP3A43, CYP2D6, CYP3A5, CYP2C18, CYP2E1, CYP2J2, CYP19A1, CYP1B1, CYP2C9, CYP2C8, CYP1A1, CYP1A2, CYP4B1, CYP2U1, CYP3A4, CYP3A7, CYP2C19, CYP2S1, CYP4F11, CYP4Z1, CYP4F12, CYP4X1, CYP4F8, CYP2B6, CYP2F1, CYP2A13, CYP2A7, CYP2A6, EPHX2, EPHX1, UGT2B10, UGT2A3, UGT2B28, UGT3A1, UGT2B4, UGT1A6, UGT3A2, UGT2B7, UGT2A1, UGT2B15, UGT2B17, UGT2B11, UGT1A5, UGT1A9, UGT1A1, UGT1A8, UGT1A10, UGT1A3, UGT1A7, UGT1A4